KBase model GCF_000214375.1: Exchange and demand reactions
Organism: Treponema primitia ZAS-2
90 reactions.

Boundary reactions, extracellular space, leaves the system: Gly-Gln; Gly-Cys; D-Mannitol; L-methionine R-oxide; Sulfoacetate; hexanesulfonate; Gly-Met; Taurine; Spermidine; L-Cysteate; chromate; gly-asp-L; Vitamin B12; N-Acetyl-D-glucosamine; CELB; Gly-Phe; Thyminose; Glycerol-3-phosphate; Isethionate; Thiamin; D-Methionine; Sorbitol; Hg2+; Sucrose; Maltose; MOPS; Ala-His; Ursin; Cys-Gly; H2S2O3; Ala-Gln; L-Valine; Cd2+; Cbl; L-alanylglycine; Ala-Leu; L-Methionine S-oxide; GLUM; L-Arabinose; Pb; L-Methionine; CO2; Vitamin B12r; Gly-Tyr; Galactose; ala-L-asp-L; Gly-Leu; methanesulfonate; ala-L-glu-L; gly-glu-L; met-L-ala-L; L-Leucine; D-Ribose; gly-pro-L; Putrescine; TRHL; L-Proline; ethanesulfonate; Salicin; L-Isoleucine; Dulcose; D-Mannose; butanesulfonate; Formate; ala-L-Thr-L; gly-asn-L; Citrate; D-Fructose.

Boundary reactions, extracellular space, both ways: Fe2+; Ca2+; O2; H+; Sulfate; Mn2+; Cl-; Molybdate; fe3; K+; Co2+; Phosphate; Cu2+; Mg; Zn2+; D-Glucose; NH3; Na+; H2O.

Boundary reactions, cytosol, leaves the system: Biomass; glycogen(n-1); S-Adenosyl-4-methylthio-2-oxobutanoate.